Metabolic pathways - Longicatena caecimuris (part 5 of 5)
KEGG pathway lcg01100
Organism: Longicatena caecimuris (Prokaryotes > Bacteria > other Bacillota > Longicatena)
Derived from the reference map by orthology, which does not show that the pathway is active here.

Further reactions
* D-Tagatose 1,6-bisphosphate <=> D-Glyceraldehyde 3-phosphate. D-Tagatose 1,6-bisphosphate <=> Glycerone phosphate + D-Glyceraldehyde 3-phosphate (R01069, EC 4.1.2.40). Catalysed by D-tagatose-1,6-bisphosphate aldolase subunit GatZ/KbaZ: agaZ (L3BBH23_10850).
* D-Tagatose 6-phosphate <=> D-Tagatose 1,6-bisphosphate. CTP + D-Tagatose 6-phosphate <=> CDP + D-Tagatose 1,6-bisphosphate (R03237, EC 2.7.1.11). Catalysed by 6-phosphofructokinase 1: pfkA.
* D-Tagatose 6-phosphate <=> D-Tagatose 1,6-bisphosphate. UTP + D-Tagatose 6-phosphate <=> UDP + D-Tagatose 1,6-bisphosphate (R03238, EC 2.7.1.11). Catalysed by 6-phosphofructokinase 1: pfkA.
* D-Tagatose 6-phosphate <=> D-Tagatose 1,6-bisphosphate. ITP + D-Tagatose 6-phosphate <=> IDP + D-Tagatose 1,6-bisphosphate (R03239, EC 2.7.1.11). Catalysed by 6-phosphofructokinase 1: pfkA.
* myo-Inositol 4-phosphate <=> myo-Inositol. myo-Inositol 4-phosphate + H2O <=> myo-Inositol + Orthophosphate (R01186, EC 3.1.3.25). Catalysed by myo-inositol-1(or 4)-monophosphatase: suhB.
* Glycerone <=> Glycerone phosphate. Phosphoenolpyruvate + Glycerone <=> Pyruvate + Glycerone phosphate (R01012, EC 2.7.1.121). Catalysed by phosphoenolpyruvate---glycerone phosphotransferase subunit DhaK: L3BBH23_08690; phosphoenolpyruvate---glycerone phosphotransferase subunit DhaL: L3BBH23_08700.
* Glycerone <=> Glycerol. Glycerol + NAD+ <=> Glycerone + NADH + H+ (R01034, EC 1.1.1.6). Catalysed by glycerol dehydrogenase: gldA (L3BBH23_15660).
* 4-Aminobutyraldehyde <=> 4-Aminobutanoate. 4-Aminobutyraldehyde + NADP+ + H2O <=> 4-Aminobutanoate + NADPH + H+ (R01986, EC 1.2.1.3). Catalysed by aldehyde dehydrogenase (NAD+): L3BBH23_18570.
* 4-Aminobutyraldehyde <=> 4-Aminobutanoate. 4-Aminobutyraldehyde + NAD+ + H2O <=> 4-Aminobutanoate + NADH + H+ (R02549, EC 1.2.1.3). Catalysed by aldehyde dehydrogenase (NAD+): L3BBH23_18570.
* Putrescine <=> N-Acetylputrescine. Acetyl-CoA + Putrescine <=> CoA + N-Acetylputrescine (R01154, EC 2.3.1.57). Catalysed by diamine N-acetyltransferase: L3BBH23_11950.
* 3'-Phosphoadenylyl sulfate <=> Adenylyl sulfate. 3'-Phosphoadenylyl sulfate + H2O <=> Adenylyl sulfate + Orthophosphate (R00508, EC 3.1.3.7). Catalysed by bifunctional oligoribonuclease and PAP phosphatase NrnA: yheB (L3BBH23_13050).
* Galactitol <=> Galactitol 1-phosphate. Galactitol + Protein N(pi)-phospho-L-histidine <=> Galactitol 1-phosphate + Protein histidine (R05570, EC 2.7.1.200). Catalysed by galactitol PTS system EIIA component: L3BBH23_05590; galactitol PTS system EIIB component: L3BBH23_05600; galactitol PTS system EIIC component: L3BBH23_05610.
* UDP-L-arabinose <=> UDP-L-arabinofuranose (R09009, EC 5.4.99.9). Catalysed by UDP-galactopyranose mutase: L3BBH23_17500, L3BBH23_23200.
* sn-Glycerol 3-phosphate <=> Glycerone phosphate. sn-Glycerol 3-phosphate + NAD+ <=> Glycerone phosphate + NADH + H+ (R00842, EC 1.1.1.94). Catalysed by glycerol-3-phosphate dehydrogenase (NAD(P)+): gpsA (L3BBH23_14540).
* sn-Glycerol 3-phosphate <=> Glycerone phosphate. sn-Glycerol 3-phosphate + NADP+ <=> Glycerone phosphate + NADPH + H+ (R00844, EC 1.1.1.94). Catalysed by glycerol-3-phosphate dehydrogenase (NAD(P)+): gpsA.
* sn-Glycerol 3-phosphate <=> Glycerol. ATP + Glycerol <=> ADP + sn-Glycerol 3-phosphate (R00847, EC 2.7.1.30). Catalysed by glycerol kinase: glpK (L3BBH23_11810).
* sn-Glycerol 3-phosphate <=> Glycerone phosphate. sn-Glycerol 3-phosphate + FAD <=> Glycerone phosphate + FADH2 (R00848, EC 1.1.5.3). Catalysed by glycerol-3-phosphate dehydrogenase: L3BBH23_10770.
* sn-Glycerol 3-phosphate <=> 1-Acyl-sn-glycerol 3-phosphate. Acyl phosphate + sn-Glycerol 3-phosphate <=> 1-Acyl-sn-glycerol 3-phosphate + Orthophosphate (R12241, EC 2.3.1.275). Catalysed by acyl phosphate:glycerol-3-phosphate acyltransferase: plsY2 (L3BBH23_15300).
* 1,2-Diacyl-sn-glycerol <=> Phosphatidate. ATP + 1,2-Diacyl-sn-glycerol <=> ADP + Phosphatidate (R02240, EC 2.7.1.107). Catalysed by diacylglycerol kinase (ATP): L3BBH23_06530.
* 1,2-Diacyl-sn-glycerol <=> 1,2-Diacyl-3-alpha-D-glucosyl-sn-glycerol. UDP-glucose + 1,2-Diacyl-sn-glycerol <=> UDP + 1,2-Diacyl-3-alpha-D-glucosyl-sn-glycerol (R10850, EC 2.4.1.337). Catalysed by 1,2-diacylglycerol 3-alpha-glucosyltransferase: L3BBH23_18910.
* N-Acetyl-D-glucosamine 6-phosphate <=> D-Glucosamine 6-phosphate. N-Acetyl-D-glucosamine 6-phosphate + H2O <=> D-Glucosamine 6-phosphate + Acetate (R02059, EC 3.5.1.25). Catalysed by N-acetylglucosamine-6-phosphate deacetylase: L3BBH23_02380, nagA (L3BBH23_08540), nagA-2 (L3BBH23_21970).
* N-Acetyl-D-glucosamine 6-phosphate <=> N-Acetyl-D-mannosamine 6-phosphate (R02087, EC 5.1.3.9). Catalysed by N-acylglucosamine-6-phosphate 2-epimerase: nanE_1 (L3BBH23_05810), nanE_2 (L3BBH23_12180).
* N-Acetyl-D-glucosamine 6-phosphate <=> N-Acetylmuramic acid 6-phosphate. (R)-Lactate + N-Acetyl-D-glucosamine 6-phosphate <=> N-Acetylmuramic acid 6-phosphate + H2O (R08555, EC 4.2.1.126). Catalysed by N-acetylmuramic acid 6-phosphate etherase: murQ (L3BBH23_10160).
* CDP-diacylglycerol <=> Phosphatidylglycerophosphate. CDP-diacylglycerol + sn-Glycerol 3-phosphate <=> CMP + Phosphatidylglycerophosphate (R01801, EC 2.7.8.5). Catalysed by CDP-diacylglycerol---glycerol-3-phosphate 3-phosphatidyltransferase: pgsA2 (L3BBH23_15850).
* CDP-diacylglycerol + Phosphatidylglycerol <=> Cardiolipin. Phosphatidylglycerol + CDP-diacylglycerol <=> Cardiolipin + CMP (R02030, EC 2.7.8.41). Catalysed by cardiolipin synthase (CMP-forming): pgsA (L3BBH23_21020).
* Cardiolipin <=> Phosphatidylglycerol. 2 Phosphatidylglycerol <=> Cardiolipin + Glycerol (R07390, EC 2.7.8.-). Catalysed by cardiolipin synthase A/B: L3BBH23_04010, L3BBH23_23770.
* Cardiolipin <=> Phosphatidylglycerol. Phosphatidylglycerol + Phosphatidylethanolamine <=> Cardiolipin + Ethanolamine (R11062, EC 2.7.8.-). Catalysed by cardiolipin synthase C: L3BBH23_04020.
* D-Glucose 6-phosphate <=> D-Glucose. ATP + D-Glucose <=> ADP + D-Glucose 6-phosphate (R00299, EC 2.7.1.2). Catalysed by glucokinase: L3BBH23_07020, glcK.
* D-Glucose 6-phosphate <=> D-Fructose 6-phosphate (R00771, EC 5.3.1.9). Catalysed by glucose-6-phosphate isomerase: pgi; glucose-6-phosphate isomerase, archaeal: L3BBH23_10080, L3BBH23_25290, L3BBH23_25300.
* Glutathione <=> Cys-Gly. Glutathione + H2O <=> Cys-Gly + L-Glutamate (R00494, EC 3.4.19.13). Catalysed by gamma-glutamyltranspeptidase / glutathione hydrolase: L3BBH23_15390.
* Cys-Gly <=> Glycine + L-Cysteine. Cys-Gly + H2O <=> L-Cysteine + Glycine (R00899, EC 3.4.13.-). Catalysed by dipeptidase D: L3BBH23_19090.
* Glutathione <=> (5-L-Glutamyl)-L-amino acid. Glutathione + L-Amino acid <=> Cys-Gly + (5-L-Glutamyl)-L-amino acid (R01262, EC 2.3.2.2). Catalysed by gamma-glutamyltranspeptidase / glutathione hydrolase: L3BBH23_15390.
* R-S-Glutathione <=> R-S-Cysteinylglycine. R-S-Glutathione + H2O <=> R-S-Cysteinylglycine + L-Glutamate (R03916, EC 2.3.2.2). Catalysed by gamma-glutamyltranspeptidase / glutathione hydrolase: L3BBH23_15390.
* R-S-Cysteinylglycine <=> S-Substituted L-cysteine. R-S-Cysteinylglycine + H2O <=> S-Substituted L-cysteine + Glycine (R04951, EC 3.4.13.-). Catalysed by dipeptidase D: L3BBH23_19090.
* Nitroalkane <=> Nitrite. Ethylnitronate + Oxygen + Reduced FMN <=> Acetaldehyde + Nitrite + FMN + H2O (R00025, EC 1.13.12.16). Catalysed by nitronate monooxygenase: L3BBH23_21530.
* L-Asparagine <=> L-Aspartate. ATP + L-Aspartate + Ammonia <=> AMP + Diphosphate + L-Asparagine (R00483, EC 6.3.1.1). Catalysed by aspartate--ammonia ligase: asnA (L3BBH23_17340).
* L-Asparagine <=> L-Aspartate. L-Asparagine + H2O <=> L-Aspartate + Ammonia (R00485, EC 3.5.1.1). Catalysed by L-asparaginase: ansA (L3BBH23_20860).
* L-Asparagine <=> L-Aspartate. ATP + L-Aspartate + L-Glutamine + H2O <=> AMP + Diphosphate + L-Asparagine + L-Glutamate (R00578, EC 6.3.5.4). Catalysed by asparagine synthase (glutamine-hydrolysing): asnO (L3BBH23_12350), asnH (L3BBH23_17090).
* ITP <=> IDP. ATP + IDP <=> ADP + ITP (R00722, EC 2.7.4.6). Catalysed by nucleoside-diphosphate kinase: L3BBH23_23740.
* Maltose 6'-phosphate <=> D-Glucose 6-phosphate. H2O + Maltose 6'-phosphate <=> D-Glucose + D-Glucose 6-phosphate (R00838, EC 3.2.1.122). Catalysed by maltose-6'-phosphate glucosidase: malH.
* D-Sorbitol <=> D-Fructose. D-Sorbitol + NAD+ <=> D-Fructose + NADH + H+ (R00875, EC 1.1.1.14). Catalysed by L-iditol 2-dehydrogenase: L3BBH23_11400.
* ADP-ribose <=> D-Ribose 5-phosphate. ADP-ribose + H2O <=> AMP + D-Ribose 5-phosphate (R01054, EC 3.6.1.13, 3.6.1.-). Catalysed by ADP-ribose diphosphatase: L3BBH23_15240.
* O-Acetyl-L-homoserine <=> L-Homocysteine. O-Acetyl-L-homoserine + Hydrogen sulfide <=> L-Homocysteine + Acetate (R01287, EC 2.5.1.49). Catalysed by O-acetylhomoserine (thiol)-lyase: L3BBH23_16520.
* Cob(I)alamin <=> Cobamide coenzyme. ATP + Cob(I)alamin <=> Triphosphate + Cobamide coenzyme (R01492, EC 2.5.1.17). Catalysed by cob(I)alamin adenosyltransferase: L3BBH23_08130, L3BBH23_15430; cob(I)alamin adenosyltransferase: L3BBH23_05030.
* Deoxycytidine <=> dCMP. dCMP + H2O <=> Deoxycytidine + Orthophosphate (R01664, EC 3.1.3.5). Catalysed by 5'-nucleotidase: L3BBH23_14260.
* (R)-S-Lactoylglutathione <=> (R)-Lactate. (R)-S-Lactoylglutathione + H2O <=> Glutathione + (R)-Lactate (R01736, EC 3.1.2.6). Catalysed by hydroxyacylglutathione hydrolase: gloB (L3BBH23_14720).
* O-Acetyl-L-homoserine <=> L-Homoserine. Acetyl-CoA + L-Homoserine <=> CoA + O-Acetyl-L-homoserine (R01776, EC 2.3.1.31). Catalysed by homoserine O-succinyltransferase/O-acetyltransferase: metA.
* O-Acetyl-L-homoserine <=> L-Homocysteine. O-Acetyl-L-homoserine + Thiosulfate + Thioredoxin + H+ <=> L-Homocysteine + Sulfite + Thioredoxin disulfide + Acetate (R02026). Catalysed by O-acetylhomoserine (thiol)-lyase: L3BBH23_16520.
* Imidazole-4-acetaldehyde <=> Imidazole-4-acetate. Imidazole-4-acetaldehyde + NAD+ + H2O <=> Imidazole-4-acetate + NADH + H+ (R04065, EC 1.2.1.3). Catalysed by aldehyde dehydrogenase (NAD+): L3BBH23_18570.
* D-Mannitol 1-phosphate <=> D-Fructose 6-phosphate. D-Mannitol 1-phosphate + NAD+ <=> D-Fructose 6-phosphate + NADH + H+ (R00758, EC 1.1.1.17). Catalysed by mannitol-1-phosphate 5-dehydrogenase: mtlD_1 (L3BBH23_27650), mtlD_2 (L3BBH23_27730).
* (S)-Lactaldehyde <=> Methylglyoxal. (S)-Lactaldehyde + NAD+ <=> Methylglyoxal + NADH + H+ (R10715, EC 1.1.1.6). Catalysed by glycerol dehydrogenase: gldA.
* Nicotinamide-beta-riboside <=> Nicotinamide. Nicotinamide-beta-riboside + Orthophosphate <=> Nicotinamide + alpha-D-Ribose 1-phosphate (R02294, EC 2.4.2.1). Catalysed by purine-nucleoside phosphorylase: punA; purine-nucleoside phosphorylase: L3BBH23_22410.
* Nicotinamide-beta-riboside <=> Nicotinamide D-ribonucleotide. Nicotinamide D-ribonucleotide + H2O <=> Nicotinamide-beta-riboside + Orthophosphate (R02323, EC 3.1.3.5). Catalysed by 5'-nucleotidase: L3BBH23_14260.
* Nicotinamide D-ribonucleotide <=> NAD+. NAD+ + H2O <=> AMP + Nicotinamide D-ribonucleotide (R00103, EC 3.6.1.22). Catalysed by NAD+ diphosphatase: L3BBH23_01490.
* Nicotinamide D-ribonucleotide <=> NAD+. ATP + Nicotinamide D-ribonucleotide <=> Diphosphate + NAD+ (R00137, EC 2.7.7.18). Catalysed by nicotinate-nucleotide adenylyltransferase: L3BBH23_15960.
* Nicotinamide D-ribonucleotide <=> Nicotinate D-ribonucleotide. Nicotinamide D-ribonucleotide + H2O <=> Nicotinate D-ribonucleotide + Ammonia (R02322, EC 3.5.1.42). Catalysed by nicotinamide-nucleotide amidase: L3BBH23_15840.
* Deoxycytidine <=> Deoxyuridine. Deoxycytidine + H2O <=> Deoxyuridine + Ammonia (R02485, EC 3.5.4.5). Catalysed by cytidine deaminase: cdd.
* Deoxyuridine <=> dUMP. ATP + Deoxyuridine <=> ADP + dUMP (R02099, EC 2.7.1.21). Catalysed by thymidine kinase: tdk.
* Deoxyuridine <=> dUMP. dUMP + H2O <=> Deoxyuridine + Orthophosphate (R02102, EC 3.1.3.5). Catalysed by 5'-nucleotidase: L3BBH23_14260.
* Deoxyuridine <=> Uracil. Deoxyuridine + Orthophosphate <=> Uracil + 2-Deoxy-D-ribose 1-phosphate (R02484, EC 2.4.2.2, 2.4.2.1). Catalysed by pyrimidine-nucleoside phosphorylase: deoA; purine-nucleoside phosphorylase: punA; purine-nucleoside phosphorylase: L3BBH23_22410.
* (R)-S-Lactoylglutathione <=> Methylglyoxal. (R)-S-Lactoylglutathione <=> Glutathione + Methylglyoxal (R02530, EC 4.4.1.5). Catalysed by lactoylglutathione lyase: gloA (L3BBH23_22310), L3BBH23_25810.
* beta-D-Fructose 6-phosphate <=> alpha-D-Glucose 6-phosphate. alpha-D-Glucose 6-phosphate <=> beta-D-Fructose 6-phosphate (R02740, EC 5.3.1.9). Catalysed by glucose-6-phosphate isomerase: pgi; glucose-6-phosphate isomerase, archaeal: L3BBH23_10080, L3BBH23_25290, L3BBH23_25300.
* 2-Deoxy-D-ribose 1-phosphate <=> 2-Deoxy-D-ribose 5-phosphate (R02749, EC 5.4.2.7). Catalysed by phosphopentomutase: deoB.
* 2-Deoxy-D-ribose 5-phosphate <=> D-Glyceraldehyde 3-phosphate. 2-Deoxy-D-ribose 5-phosphate <=> D-Glyceraldehyde 3-phosphate + Acetaldehyde (R01066, EC 4.1.2.4). Catalysed by deoxyribose-phosphate aldolase: deoC1 (L3BBH23_05280), deoC_1 (L3BBH23_11360), deoC_2 (L3BBH23_18620), L3BBH23_20510, deoC_3 (L3BBH23_25320).
* 3-Oxoacyl-[acyl-carrier protein] <=> (3R)-3-Hydroxyacyl-[acyl-carrier protein]. (3R)-3-Hydroxyacyl-[acyl-carrier protein] + NADP+ <=> 3-Oxoacyl-[acyl-carrier protein] + NADPH + H+ (R02767, EC 1.1.1.100). Catalysed by 3-oxoacyl-[acyl-carrier protein] reductase: fabG.
* (3R)-3-Hydroxyacyl-[acyl-carrier protein] <=> trans-2,3-Dehydroacyl-[acyl-carrier protein]. (3R)-3-Hydroxyacyl-[acyl-carrier protein] <=> trans-2,3-Dehydroacyl-[acyl-carrier protein] + H2O (R10208, EC 4.2.1.59). Catalysed by 3-hydroxyacyl-[acyl-carrier-protein] dehydratase: fabZ.
* UDP-N-acetylmuramoyl-L-alanine <=> UDP-N-acetylmuramoyl-L-alanyl-D-glutamate. ATP + UDP-N-acetylmuramoyl-L-alanine + D-Glutamate <=> ADP + Orthophosphate + UDP-N-acetylmuramoyl-L-alanyl-D-glutamate (R02783, EC 6.3.2.9). Catalysed by UDP-N-acetylmuramoylalanine--D-glutamate ligase: murD (L3BBH23_20240).
* UDP-N-acetylmuramoyl-L-alanyl-gamma-D-glutamyl-L-lysine <=> UDPMurNAc(oyl-L-Ala-D-gamma-Glu-L-Lys-D-Ala-D-Ala). ATP + UDP-N-acetylmuramoyl-L-alanyl-gamma-D-glutamyl-L-lysine + D-Alanyl-D-alanine <=> ADP + Orthophosphate + UDPMurNAc(oyl-L-Ala-D-gamma-Glu-L-Lys-D-Ala-D-Ala) (R04573, EC 6.3.2.10). Catalysed by UDP-N-acetylmuramoyl-tripeptide--D-alanyl-D-alanine ligase: murF, L3BBH23_22640.
* UDPMurNAc(oyl-L-Ala-D-gamma-Glu-L-Lys-D-Ala-D-Ala) <=> MurAc(oyl-L-Ala-D-gamma-Glu-L-Lys-D-Ala-D-Ala)-diphospho-undecaprenol. UDPMurNAc(oyl-L-Ala-D-gamma-Glu-L-Lys-D-Ala-D-Ala) + di-trans,poly-cis-Undecaprenyl phosphate <=> UMP + MurAc(oyl-L-Ala-D-gamma-Glu-L-Lys-D-Ala-D-Ala)-diphospho-undecaprenol (R05629, EC 2.7.8.13). Catalysed by phospho-N-acetylmuramoyl-pentapeptide-transferase: mraY.
* MurAc(oyl-L-Ala-D-gamma-Glu-L-Lys-D-Ala-D-Ala)-diphospho-undecaprenol <=> Undecaprenyl-diphospho-N-acetylmuramoyl-(N-acetylglucosamine)-L-alanyl-gamma-D-glutamyl-L-lysyl-D-alanyl-D-alanine. MurAc(oyl-L-Ala-D-gamma-Glu-L-Lys-D-Ala-D-Ala)-diphospho-undecaprenol + UDP-N-acetyl-alpha-D-glucosamine <=> Undecaprenyl-diphospho-N-acetylmuramoyl-(N-acetylglucosamine)-L-alanyl-gamma-D-glutamyl-L-lysyl-D-alanyl-D-alanine + UDP (R05662, EC 2.4.1.227). Catalysed by UDP-N-acetylglucosamine--N-acetylmuramyl-(pentapeptide) pyrophosphoryl-undecaprenol N-acetylglucosamine transferase: murG.
* Undecaprenyl-diphospho-N-acetylmuramoyl-(N-acetylglucosamine)-L-alanyl-gamma-D-glutamyl-L-lysyl-D-alanyl-D-alanine <=> Undecaprenyl-diphospho-N-acetylmuramoyl-(N-acetylglucosamine)-L-alanyl-D-isoglutaminyl-L-lysyl-D-alanyl-D-alanine. ATP + Undecaprenyl-diphospho-N-acetylmuramoyl-(N-acetylglucosamine)-L-alanyl-gamma-D-glutamyl-L-lysyl-D-alanyl-D-alanine + Ammonia <=> ADP + Orthophosphate + Undecaprenyl-diphospho-N-acetylmuramoyl-(N-acetylglucosamine)-L-alanyl-D-isoglutaminyl-L-lysyl-D-alanyl-D-alanine (R05030, EC 6.3.5.13). Catalysed by lipid II isoglutaminyl synthase (glutamine-hydrolysing): L3BBH23_14490; lipid II isoglutaminyl synthase (glutamine-hydrolysing): L3BBH23_14480.
* Pantetheine <=> Pantetheine 4'-phosphate. ATP + Pantetheine <=> ADP + Pantetheine 4'-phosphate (R02971, EC 2.7.1.33). Catalysed by type III pantothenate kinase: coaX.
* 3-Mercaptolactate <=> Mercaptopyruvate. 3-Mercaptolactate + NAD+ <=> Mercaptopyruvate + NADH + H+ (R03104, EC 1.1.1.27). Catalysed by L-lactate dehydrogenase: ldh2.
* UDP-N-acetylmuramoyl-L-alanine <=> UDP-N-acetylmuramate. ATP + UDP-N-acetylmuramate + L-Alanine <=> ADP + Orthophosphate + UDP-N-acetylmuramoyl-L-alanine (R03193, EC 6.3.2.8). Catalysed by UDP-N-acetylmuramate--alanine ligase: murC (L3BBH23_13740).
* 4-Trimethylammoniobutanal <=> 4-Trimethylammoniobutanoate. 4-Trimethylammoniobutanal + NAD+ + H2O <=> 4-Trimethylammoniobutanoate + NADH + H+ (R03283, EC 1.2.1.3). Catalysed by aldehyde dehydrogenase (NAD+): L3BBH23_18570.
* 2',3'-Cyclic AMP <=> 3'-AMP. 2',3'-Cyclic AMP + H2O <=> 3'-AMP (R03537, EC 3.1.4.16). Catalysed by 2',3'-cyclic-nucleotide 2'-phosphodiesterase: ymdB (L3BBH23_15810).
* 2',3'-Cyclic UMP <=> 3'-UMP. 2',3'-Cyclic UMP + H2O <=> 3'-UMP (R03538, EC 3.1.4.16). Catalysed by 2',3'-cyclic-nucleotide 2'-phosphodiesterase: ymdB.
* Butanal <=> 1-Butanol. Butanal + NADH + H+ <=> 1-Butanol + NAD+ (R03544, EC 1.1.1.-). Catalysed by butanol dehydrogenase: bdhA (L3BBH23_10900).
* Butanal <=> 1-Butanol. Butanal + NADPH + H+ <=> 1-Butanol + NADP+ (R03545, EC 1.1.1.-). Catalysed by butanol dehydrogenase: bdhA.
* Carbamate <=> Carbamoyl phosphate. ATP + Carbamate <=> ADP + Carbamoyl phosphate (R01395, EC 6.3.5.5). Catalysed by carbamoyl-phosphate synthase large subunit: carB_1, carB_2; carbamoyl-phosphate synthase small subunit: carA, pyrAA.
* D-Allose 6-phosphate <=> D-Allulose 6-phosphate (R09030, EC 5.3.1.6). Catalysed by ribose 5-phosphate isomerase B: ywlF, L3BBH23_08680.
* L-Selenocysteine <=> L-Alanine + Hydrogen selenide. L-Selenocysteine + Reduced acceptor <=> Hydrogen selenide + L-Alanine + Acceptor (R03599, EC 4.4.1.16). Catalysed by cysteine desulfurase / selenocysteine lyase: sufS (L3BBH23_16320).
* Glutaminyl-tRNA <=> L-Glutamyl-tRNA(Gln). Glutaminyl-tRNA + L-Glutamate + Orthophosphate + ADP <=> L-Glutamyl-tRNA(Gln) + L-Glutamine + ATP + H2O (R03905, EC 6.3.5.7). Catalysed by aspartyl-tRNA(Asn)/glutamyl-tRNA(Gln) amidotransferase subunit A: gatA (L3BBH23_06860); aspartyl-tRNA(Asn)/glutamyl-tRNA(Gln) amidotransferase subunit B: gatB (L3BBH23_06870); aspartyl-tRNA(Asn)/glutamyl-tRNA(Gln) amidotransferase subunit C: gatC (L3BBH23_06850).
* 2',3'-Cyclic CMP <=> 3'-CMP. 2',3'-Cyclic CMP + H2O <=> 3'-CMP (R03929, EC 3.1.4.16). Catalysed by 2',3'-cyclic-nucleotide 2'-phosphodiesterase: ymdB.
* 2-Aminoethylphosphonate <=> Phosphonoacetaldehyde. 2-Aminoethylphosphonate + Pyruvate <=> Phosphonoacetaldehyde + L-Alanine (R04152, EC 2.6.1.37). Catalysed by 2-aminoethylphosphonate-pyruvate transaminase: phnW (L3BBH23_02740).
* 2-Methylbut-2-enoyl-CoA <=> (S)-2-Methylbutanoyl-CoA. (S)-2-Methylbutanoyl-CoA + Acceptor <=> 2-Methylbut-2-enoyl-CoA + Reduced acceptor (R03172, EC 1.3.8.1). Catalysed by butyryl-CoA dehydrogenase: bcd2.
* 5-Hydroxyindoleacetaldehyde <=> 5-Hydroxyindoleacetate. 5-Hydroxyindoleacetaldehyde + NAD+ + H2O <=> 5-Hydroxyindoleacetate + H+ + NADH (R04903, EC 1.2.1.3). Catalysed by aldehyde dehydrogenase (NAD+): L3BBH23_18570.
* L-Selenocystathionine <=> Selenohomocysteine. L-Selenocystathionine + H2O <=> Selenohomocysteine + Ammonia + Pyruvate (R04941, EC 4.4.1.13). Catalysed by cysteine-S-conjugate beta-lyase: PatB, malY.
* Selenohomocysteine <=> L-Selenomethionine. Selenohomocysteine + 5-Methyltetrahydropteroyltri-L-glutamate <=> L-Selenomethionine + Tetrahydropteroyltri-L-glutamate (R09365, EC 2.1.1.13). Catalysed by 5-methyltetrahydrofolate--homocysteine methyltransferase: metH; methionine synthase / methylenetetrahydrofolate reductase (NADH): L3BBH23_22970.
* L-Selenomethionine <=> Selenomethionyl-tRNA(Met). ATP + L-Selenomethionine + tRNA(Met) <=> AMP + Diphosphate + Selenomethionyl-tRNA(Met) (R04773, EC 6.1.1.10). Catalysed by methionyl-tRNA synthetase: metG (L3BBH23_02490).
* 2',3'-Cyclic GMP <=> Guanosine 3'-phosphate. 2',3'-Cyclic GMP + H2O <=> Guanosine 3'-phosphate (R05135, EC 3.1.4.16). Catalysed by 2',3'-cyclic-nucleotide 2'-phosphodiesterase: ymdB.
* trans-3-Chloroacrylic acid <=> trans-3-Chloroallyl aldehyde. trans-3-Chloroallyl aldehyde + H2O <=> trans-3-Chloroacrylic acid + 2 H+ (R05237, EC 1.2.1.3). Catalysed by aldehyde dehydrogenase (NAD+): L3BBH23_18570.
* cis-3-Chloroacrylic acid <=> cis-3-Chloroallyl aldehyde. cis-3-Chloroallyl aldehyde + H2O <=> cis-3-Chloroacrylic acid + 2 H+ (R05238, EC 1.2.1.3). Catalysed by aldehyde dehydrogenase (NAD+): L3BBH23_18570.
* Chloroacetic acid <=> Chloroacetaldehyde. Chloroacetaldehyde + NAD+ + H2O <=> Chloroacetic acid + NADH + H+ (R05286, EC 1.2.1.3). Catalysed by aldehyde dehydrogenase (NAD+): L3BBH23_18570.
* Chloroacetic acid <=> Glycolate. Chloroacetic acid + H2O <=> Glycolate + Hydrochloric acid (R05287, EC 3.8.1.2). Catalysed by 2-haloacid dehalogenase: yfnB (L3BBH23_06490).
* L-Allothreonine <=> Glycine. L-Allothreonine <=> Glycine + Acetaldehyde (R06171, EC 4.1.2.48). Catalysed by threonine aldolase: L3BBH23_12520.
* N-Acetyl-D-galactosamine <=> N-Acetyl-D-galactosamine 6-phosphate. N-Acetyl-D-galactosamine + Protein N(pi)-phospho-L-histidine <=> N-Acetyl-D-galactosamine 6-phosphate + Protein histidine (R08366, EC 2.7.1.-). Catalysed by N-acetylgalactosamine PTS system EIIA component: L3BBH23_25400, L3BBH23_26280; N-acetylgalactosamine PTS system EIIB component: L3BBH23_26260; N-acetylgalactosamine PTS system EIIC component: L3BBH23_26210, L3BBH23_26250; N-acetylgalactosamine PTS system EIID component: L3BBH23_26220, L3BBH23_26240.
* D-Galactosamine <=> D-Galactosamine 6-phosphate. D-Galactosamine + Protein N(pi)-phospho-L-histidine <=> D-Galactosamine 6-phosphate + Protein histidine (R08367, EC 2.7.1.-). Catalysed by N-acetylgalactosamine PTS system EIIA component: L3BBH23_25400, L3BBH23_26280.
* scyllo-Inositol <=> 2,4,6/3,5-Pentahydroxycyclohexanone. scyllo-Inositol + NADP+ <=> 2,4,6/3,5-Pentahydroxycyclohexanone + NADPH + H+ (R09954, EC 1.1.1.-). Catalysed by scyllo-inositol 2-dehydrogenase (NADP+): L3BBH23_02000, yulF (L3BBH23_10140).
* Propane-1,2-diol <=> Hydroxyacetone. Propane-1,2-diol + NAD+ <=> Hydroxyacetone + NADH + H+ (R10717, EC 1.1.1.6). Catalysed by glycerol dehydrogenase: gldA.
* (S)-2-Aminobutanoate <=> 2-Oxobutanoate. (S)-2-Aminobutanoate + 2-Oxoglutarate <=> 2-Oxobutanoate + L-Glutamate (R10991, EC 2.6.1.42). Catalysed by branched-chain amino acid aminotransferase: ilvE.
* Acyl-[acyl-carrier protein] + Malonyl-[acyl-carrier protein] <=> 3-Oxoacyl-[acyl-carrier protein] + CO2 + Acyl-carrier protein (R02768, EC 2.3.1.179). Catalysed by 3-oxoacyl-[acyl-carrier-protein] synthase II: fabF.

Other genes on the map
* L3BBH23_18490: hypothetical protein [K02107]
* atpA_1 (L3BBH23_00750): ATP synthase subunit a [K02108]
* atpF (L3BBH23_00770): ATP synthase subunit b [K02109]
* L3BBH23_00760: hypothetical protein [K02110]
* L3BBH23_00790: ATP synthase subunit alpha [K02111; EC 7.1.2.2, 7.2.2.1]
* atpD_1 (L3BBH23_00810): ATP synthase subunit beta [K02112; EC 7.1.2.2, 7.2.2.1]
* L3BBH23_00780: hypothetical protein [K02113]
* atpC (L3BBH23_00820): ATP synthase epsilon chain [K02114]
* atpG (L3BBH23_00800): ATP synthase gamma chain [K02115]
* atpA_2 (L3BBH23_18430): V-type ATP synthase alpha chain [K02117; EC 7.1.2.2, 7.2.2.1]
* L3BBH23_18420: V-type ATP synthase subunit B [K02118]
* L3BBH23_18480: hypothetical protein [K02119]
* atpD_2 (L3BBH23_18410): V-type ATP synthase subunit D [K02120]
* L3BBH23_18440: hypothetical protein [K02121]
* L3BBH23_18450: V-type ATP synthase subunit F [K02122]
* L3BBH23_18470: V-type ATP synthase subunit I [K02123]
* L3BBH23_18460: hypothetical protein [K02124]
* nagB (L3BBH23_21930): glucosamine-6-phosphate deaminase [K02564; EC 3.5.99.6]
* L3BBH23_12780: hypothetical protein [K04478; EC 2.4.99.28]
* L3BBH23_15890: hypothetical protein [K05366; EC 2.4.99.28, 3.4.16.4]
* dacB (L3BBH23_15130): D-alanyl-D-alanine carboxypeptidase [K07258; EC 3.4.16.4]
* dacF (L3BBH23_16260): D-alanyl-D-alanine carboxypeptidase [K07258; EC 3.4.16.4]
* L3BBH23_19260: hypothetical protein [K07258; EC 3.4.16.4]
* L3BBH23_12110: hypothetical protein [K07260; EC 3.4.17.14]
* spoVD (L3BBH23_20270): stage V sporulation protein D [K08384]
* L3BBH23_20280: dihydropteridine reductase [K08724]
* L3BBH23_02420: penicillin-binding protein [K21464; EC 2.4.99.28, 3.4.16.4]
* L3BBH23_14740: penicillin-binding protein [K21465]

Modules complete in this genome
* Lysine biosynthesis, DAP dehydrogenase pathway, aspartate => lysine (M00526)
* Valine/isoleucine biosynthesis, pyruvate => valine / 2-oxobutanoate => isoleucine (M00019)
* Cysteine biosynthesis, serine => cysteine (M00021)
* Histidine biosynthesis, PRPP => histidine (M00026)
* Ornithine biosynthesis, glutamate => ornithine (M00028)
* Adenine ribonucleotide biosynthesis, IMP => ADP,ATP (M00049)
* Guanine ribonucleotide biosynthesis, IMP => GDP,GTP (M00050)
* Pyrimidine ribonucleotide biosynthesis, UMP => UDP/UTP,CDP/CTP (M00052)
* Deoxyribonucleotide biosynthesis, ADP/GDP/CDP/UDP => dATP/dGTP/dCTP/dUTP (M00053)
* C1-unit interconversion, prokaryotes (M00140)
* Formaldehyde assimilation, ribulose monophosphate pathway (M00345)
* Citrate cycle, first carbon oxidation, oxaloacetate => 2-oxoglutarate (M00010)
* Glycolysis, core module involving three-carbon compounds (M00002)
* PRPP biosynthesis, ribose-5P => PRPP (M00005)
* Pentose phosphate pathway, oxidative phase, glucose-6P => ribulose-5P (M00006)
* Glycolysis (Embden-Meyerhof pathway), glucose => pyruvate (M00001)
* Proline biosynthesis, glutamate => proline (M00015)
* Threonine biosynthesis, aspartate => homoserine => threonine (M00018)
* Coenzyme A biosynthesis, pantothenate => CoA (M00120)
* Isoleucine biosynthesis, threonine => 2-oxobutanoate => isoleucine (M00570)
* F-type ATPase, prokaryotes and chloroplasts (M00157)
* V/A-type ATPase, prokaryotes (M00159)
* Phosphate acetyltransferase-acetate kinase pathway, acetyl-CoA => acetate (M00579)
* Pentose phosphate pathway, archaea, fructose-6P => ribose-5P (M00580)
* Leucine biosynthesis, 2-oxoisovalerate => 2-oxoisocaproate (M00432)
* Fatty acid biosynthesis, initiation (M00082)
* Fatty acid biosynthesis, elongation (M00083)
* Pyruvate oxidation, pyruvate => acetyl-CoA (M00307)
* Arginine biosynthesis, ornithine => arginine (M00844)
* Glycogen degradation, glycogen => glucose-6P (M00855)
* Glycogen biosynthesis, glucose-1P => glycogen/starch (M00854)
* Pyrimidine deoxyribonucleotide biosynthesis, UDP => dTTP (M00938)
* UDP-L-FucNAc biosynthesis, UDP-GlcNAc => UDP-L-FucNAc (M00923)
* UDP-Galf biosynthesis, UDP-Glc => UDP-Galf (M01004)

Related pathways
* Glycolysis / Gluconeogenesis; Citrate cycle (TCA cycle); Pentose phosphate pathway; Pentose and glucuronate interconversions; Fructose and mannose metabolism; Galactose metabolism; Ascorbate and aldarate metabolism; Fatty acid biosynthesis; Fatty acid degradation; Oxidative phosphorylation; Arginine biosynthesis; Purine metabolism; Pyrimidine metabolism; Alanine, aspartate and glutamate metabolism; Glycine, serine and threonine metabolism; Monobactam biosynthesis; Cysteine and methionine metabolism; Valine, leucine and isoleucine degradation; Valine, leucine and isoleucine biosynthesis; Lysine biosynthesis; Lysine degradation; Arginine and proline metabolism; Carbapenem biosynthesis; Histidine metabolism; Phenylalanine metabolism; Benzoate degradation; Tryptophan metabolism; Phenylalanine, tyrosine and tryptophan biosynthesis; Novobiocin biosynthesis; beta-Alanine metabolism; Taurine and hypotaurine metabolism; Phosphonate and phosphinate metabolism; Selenocompound metabolism; Cyanoamino acid metabolism; D-Amino acid metabolism; Glutathione metabolism; Starch and sucrose metabolism; Amino sugar and nucleotide sugar metabolism; Streptomycin biosynthesis; Polyketide sugar unit biosynthesis; Acarbose and validamycin biosynthesis; O-Antigen nucleotide sugar biosynthesis; O-Antigen repeat unit biosynthesis; Exopolysaccharide biosynthesis; Peptidoglycan biosynthesis; Teichoic acid biosynthesis; Glycerolipid metabolism; Inositol phosphate metabolism; Glycerophospholipid metabolism; Pyruvate metabolism; Chloroalkane and chloroalkene degradation; Glyoxylate and dicarboxylate metabolism; Propanoate metabolism; Butanoate metabolism; C5-Branched dibasic acid metabolism; One carbon pool by folate; Methane metabolism; Carbon fixation by Calvin cycle; Other carbon fixation pathways; Thiamine metabolism; Riboflavin metabolism; Vitamin B6 metabolism; Nicotinate and nicotinamide metabolism; Pantothenate and CoA biosynthesis; Biotin metabolism; Folate biosynthesis; Porphyrin metabolism; Terpenoid backbone biosynthesis; Nitrogen metabolism; Sulfur metabolism; Biosynthesis of various antibiotics; Biosynthesis of vancomycin group antibiotics
